Cofactor and Prosthetic Group Biosynthesis in an organism or community that the file does not name
Subsystem of SRR9220190.asm1 (Gibbons-Lab/2021_microbiome_course_data), a genome-scale metabolic model of an organism or community that the file does not name. It holds 101 reactions and 77 genes.
The model file names no subsystems; reactions are grouped by the subsystem or pathway that their identifiers have in BiGG, VMH, KEGG or MetaCyc, so a group may be only a fragment of its pathway.

1. P-aminobenzoyl-glutamate hydrolase (4ABZGLUH)
   4-aminobenzoyl-glutamate + H2O <-> 4-Aminobenzoate + L-Glutamate  (cytosol)
   Genes: k141_112_3 and k141_52_44

2. Dihydrofolate synthase (DHFS), EC 6.3.2.12, 6.3.2.17
   ATP + Dihydropteroate + L-Glutamate -> ADP + 7,8-Dihydrofolate + H+ + Phosphate  (cytosol)
   Genes: k141_858_2
   Rhea 23584, 23585; KEGG R02237; MetaNetX MNXR140043

3. Dihydrofolate reductase (DHFR), EC 1.5.1.3
   7,8-Dihydrofolate + H+ + NADPH <-> NADP+ + 5,6,7,8-Tetrahydrofolate  (cytosol)
   Genes: k141_144_63 or k141_144_64 or k141_335_15 or k141_463_10
   Rhea 15009, 15010; KEGG R00939; MetaNetX MNXR97401

4. Glutamyl-tRNA synthetase (GLUTRS), EC 6.1.1.17, 6.1.1.24
   ATP + L-Glutamate + TRNA (Glu) -> AMP + L-Glutamyl-tRNA(Glu) + Diphosphate  (cytosol)
   Genes: k141_455_6
   KEGG R05578; MetaNetX MNXR100295

5. Glutamyl-tRNA reductase (GLUTRR), EC 1.2.1.70
   L-Glutamyl-tRNA(Glu) + H+ + NADPH -> L-Glutamate 1-semialdehyde + NADP+ + TRNA (Glu)  (cytosol)
   KEGG R04109; MetaNetX MNXR100294

6. Glutamate-1-semialdehyde aminotransferase (G1SAT), EC 5.4.3.8
   L-Glutamate 1-semialdehyde <-> 5-Amino-4-oxopentanoate  (cytosol)
   Rhea 14265, 14266; KEGG R02272; MetaNetX MNXR99850

7. Porphobilinogen synthase (PPBNGS), EC 4.2.1.24
   2 5-Amino-4-oxopentanoate -> 2 H2O + H+ + Porphobilinogen  (cytosol)
   Rhea 24064, 24065; KEGG R00036; MetaNetX MNXR103095

8. Hydroxymethylbilane synthase (HMBS), EC 2.5.1.61, 4.3.1.8
   H2O + 4 Porphobilinogen -> Hydroxymethylbilane + 4 Ammonium  (cytosol)
   Rhea 13185, 13186; KEGG R00084; MetaNetX MNXR100658

9. Uroporphyrinogen-III synthase (UPP3S), EC 4.2.1.75
   Hydroxymethylbilane -> H2O + Uroporphyrinogen III  (cytosol)
   Rhea 18965, 18966; KEGG R03165; MetaNetX MNXR105139

10. Uroporphyrinogen decarboxylase (uroporphyrinogen III) (UPPDC1), EC 4.1.1.37
   4 H+ + Uroporphyrinogen III -> 4 CO2 + Coproporphyrinogen III  (cytosol)
   Rhea 19865, 19866; KEGG R03197; MetaNetX MNXR105140

11. Coproporphyrinogen oxidase (O2 required) (CPPPGO), EC 1.3.3.3
   Coproporphyrinogen III + 2 H+ + O2 -> 2 CO2 + 2 H2O + Protoporphyrinogen IX  (cytosol)
   Genes: k141_283_11
   Rhea 18257, 18258; KEGG R03220; MetaNetX MNXR96880

12. Protoporphyrinogen oxidase (aerobic) (PPPGO), EC 1.3.3.4
   1.5 O2 + Protoporphyrinogen IX -> 3 H2O + Protoporphyrin  (cytosol)
   Genes: k141_852_55
   MetaNetX MNXR103128

13. Oxygen Independent coproporphyrinogen-III oxidase (CPPPGO2), EC 1.3.98.3, 1.3.99.22
   2 S-Adenosyl-L-methionine + Coproporphyrinogen III -> 2 CO2 + 2 5'-Deoxyadenosine + 2 L-Methionine + Protoporphyrinogen IX  (cytosol)
   Genes: k141_283_11
   Rhea 15425, 15426; KEGG R06895; MetaNetX MNXR96881

14. 5'-deoxyadenosine nuclosidase (5DOAN)
   5'-Deoxyadenosine + H2O -> 5'-deoxyribose + Adenine  (cytosol)
   Genes: k141_852_13
   Rhea 29859, 29860; MetaNetX MNXR95069

15. Pyridoxal 5-phosphate synthase (PYDXS), EC 4.3.3.6
   Glyceraldehyde 3-phosphate + L-Glutamine + D-Ribulose 5-phosphate <-> L-Glutamate + 3 H2O + H+ + Phosphate + Pyridoxal 5'-phosphate  (cytosol)
   KEGG R07456; MetaNetX MNXR103369

16. D-alanine transaminase (ALATA_D2)
   D-Alanine + Pyridoxal 5'-phosphate -> Pyridoxamine 5'-phosphate + Pyruvate  (cytosol)
   Genes: k141_852_57
   Rhea 28562, 28563; KEGG R01147; MetaNetX MNXR95697

17. Hypothetical enyme (HYPOE), EC 3.1.3.74
   H2O + Pyridoxamine 5'-phosphate -> Phosphate + Pyridoxamine  (cytosol)
   Genes: k141_729_117
   Rhea 25135, 25136; KEGG R02494; MetaNetX MNXR100763

18. Pyridoxamine kinase (PYDAMK), EC 2.7.1.35
   ATP + Pyridoxamine -> ADP + H+ + Pyridoxamine 5'-phosphate  (cytosol)
   Genes: k141_693_18
   Rhea 25104, 25105; KEGG R02493; MetaNetX MNXR103357

19. 1-deoxy-D-xylulose 5-phosphate synthase (DXPS), EC 2.2.1.7
   Glyceraldehyde 3-phosphate + H+ + Pyruvate -> CO2 + 1-deoxy-D-xylulose 5-phosphate  (cytosol)
   Genes: k141_469_69
   Rhea 12605, 12606; KEGG R05636; MetaNetX MNXR97831

20. 1-deoxy-D-xylulose reductoisomerase (DXPRIi), EC 1.1.1.267
   1-deoxy-D-xylulose 5-phosphate + H+ + NADPH -> 2-C-methyl-D-erythritol 4-phosphate + NADP+  (cytosol)
   Rhea 13717, 13718; KEGG R05688; MetaNetX MNXR97830

21. Thiazole phosphate synthesis (THZPSN)
   ATP + L-Cysteine + 1-deoxy-D-xylulose 5-phosphate + L-Tyrosine -> 4-Hydroxy-benzyl alcohol + 4-Methyl-5-(2-phosphoethyl)-thiazole + L-Alanine + AMP + CO2 + H2O + H+ + Diphosphate  (cytosol)
   Genes: k141_852_19 or k141_852_78 or (k141_62_14 and k141_852_19) or (k141_62_14 and k141_858_24)
   MetaNetX MNXR104858

22. Thiamine-phosphate diphosphorylase (TMPPP), EC 2.5.1.3
   2-Methyl-4-amino-5-hydroxymethylpyrimidine diphosphate + 4-Methyl-5-(2-phosphoethyl)-thiazole + H+ -> Diphosphate + Thiamin monophosphate  (cytosol)
   Genes: k141_693_18
   Rhea 22328, 22329; KEGG R03223; MetaNetX MNXR104908

23. Alanine transaminase (ALATA_L2)
   L-Alanine + Pyridoxal 5'-phosphate -> Pyridoxamine 5'-phosphate + Pyruvate  (cytosol)
   Genes: k141_852_57
   Rhea 30023, 30024; MetaNetX MNXR95699

24. Pyridoxal 5-phosphate phosphatase (PYDXPP), EC 3.1.3.74
   H2O + Pyridoxal 5'-phosphate -> Phosphate + Pyridoxal  (cytosol)
   Genes: k141_287_3 or k141_486_5 or k141_678_11 or k141_729_117 or k141_814_48
   Rhea 20533, 20534; KEGG R00173; MetaNetX MNXR103368

25. Pyridoxal kinase (PYDXK), EC 2.7.1.35
   ATP + Pyridoxal -> ADP + H+ + Pyridoxal 5'-phosphate  (cytosol)
   Genes: k141_693_18
   Rhea 10224, 10225; KEGG R00174; MetaNetX MNXR103361

26. 4-Hydroxy-L-threonine kinase (4HTHRK), EC 2.7.1
   4-Hydroxy-L-threonine + ATP -> ADP + H+ + O-Phospho-4-hydroxy-L-threonine  (cytosol)
   Genes: k141_325_30
   Rhea 28787, 28788; MetaNetX MNXR95023

27. 4-amino-4-deoxychorismate synthase (ADCS), EC 2.6.1.85
   Chorismate + L-Glutamine -> 4-amino-4-deoxychorismate + L-Glutamate  (cytosol)
   Genes: k141_671_22 or k141_671_23 or k141_688_4 or (k141_671_22 and k141_671_23)
   Rhea 11672, 11673; KEGG R01716; MetaNetX MNXR95440

28. 4-aminobenzoate synthase (ADCL), EC 4.1.3.38
   4-amino-4-deoxychorismate -> 4-Aminobenzoate + H+ + Pyruvate  (cytosol)
   Genes: k141_122_1 or k141_671_22
   Rhea 16201, 16202; KEGG R05553; MetaNetX MNXR95436

29. S-adenosylmethione:2-demethylmenaquinone methyltransferase (AMMQT8_2)
   2-Demethylmenaquinone 8 + S-Adenosyl-L-methionine -> S-Adenosyl-L-homocysteine + H+ + Menaquinone 8  (cytosol)
   MetaNetX MNXR95823

30. L-aspartate oxidase (ASPO4)
   L-Aspartate + Menaquinone 8 -> H+ + Iminoaspartate + Menaquinol 8  (cytosol)
   Genes: k141_729_109
   Rhea 29191, 29192; MetaNetX MNXR96092

31. Quinolinate synthase (QULNS), EC 2.5.1.72
   Dihydroxyacetone phosphate + Iminoaspartate -> 2 H2O + Phosphate + Quinolinate  (cytosol)
   Genes: k141_729_111
   Rhea 25888, 25889; KEGG R04292; MetaNetX MNXR103400

32. Nicotinate-nucleotide diphosphorylase (carboxylating) (NNDPR), EC 2.4.2.19
   2 H+ + 5-Phospho-alpha-D-ribose 1-diphosphate + Quinolinate -> CO2 + Nicotinate D-ribonucleotide + Diphosphate  (cytosol)
   Genes: k141_729_110
   Rhea 12733, 12734; KEGG R03348; MetaNetX MNXR101980

33. 5-amino-6-(5-phosphoribosylamino)uracil reductase (APRAUR), EC 1.1.1.193
   5-Amino-6-(5'-phosphoribosylamino)uracil + H+ + NADPH -> 5-Amino-6-(5'-phosphoribitylamino)uracil + NADP+  (cytosol)
   Genes: k141_729_114
   Rhea 17845, 17846; KEGG R03458; MetaNetX MNXR95898

34. Pyrimidine phosphatase (PMDPHT), EC 3.1.3.-, 3.1.3.104
   5-Amino-6-(5'-phosphoribitylamino)uracil + H2O -> 4-(1-D-Ribitylamino)-5-aminouracil + Phosphate  (cytosol)
   Genes: k141_678_11
   Rhea 25197, 25198; KEGG R07280; MetaNetX MNXR96145

35. Riboflavin synthase (RBFSa), EC 2.5.1.78, 2.5.1.9
   4-(1-D-Ribitylamino)-5-aminouracil + 3,4-dihydroxy-2-butanone 4-phosphate -> 6,7-Dimethyl-8-(1-D-ribityl)lumazine + 2 H2O + Phosphate  (cytosol)
   KEGG R04457; MetaNetX MNXR97501

36. Riboflavin synthase (RBFSb), EC 2.5.1.9
   2 6,7-Dimethyl-8-(1-D-ribityl)lumazine -> 4-(1-D-Ribitylamino)-5-aminouracil + Riboflavin C17H20N4O6  (cytosol)
   Rhea 20772, 20773; KEGG R00066; MetaNetX MNXR103430

37. Flavin reductase (FLVR), EC 1.5.1.30, 1.5.1.41
   H+ + NADPH + Riboflavin C17H20N4O6 -> NADP+ + Reduced riboflavin  (cytosol)
   Genes: k141_140_3
   Rhea 19377, 19378; KEGG R05707; MetaNetX MNXR99601

38. Riboflavin kinase (RBFK), EC 2.7.1.26
   ATP + Riboflavin C17H20N4O6 -> ADP + FMN C17H19N4O9P + H+  (cytosol)
   Genes: k141_335_16
   Rhea 14357, 14358; KEGG R00549; MetaNetX MNXR103429

39. FMN adenylyltransferase (FMNAT), EC 2.7.7.2
   ATP + FMN C17H19N4O9P + H+ -> FAD + Diphosphate  (cytosol)
   Genes: k141_335_16
   Rhea 17237, 17238; KEGG R00161; MetaNetX MNXR95501

40. FMN reductase (FMNRx), EC 1.5.1.-, 1.5.1.36, 1.5.1.39, 1.5.1.41, 1.5.1.42
   FMN C17H19N4O9P + H+ + NADH -> Reduced FMN + NAD+  (cytosol)
   Genes: k141_671_8
   Rhea 21620, 21621; KEGG R05705; MetaNetX MNXR99607

41. Aspartate 1-decarboxylase (ASP1DC), EC 4.1.1.11, 4.1.1.15
   L-Aspartate + H+ -> Beta-Alanine + CO2  (cytosol)
   Genes: k141_182_3
   Rhea 19497, 19498; KEGG R00489; MetaNetX MNXR96077

42. Pantothenate synthase (PANTS), EC 6.3.2.1
   Beta-Alanine + ATP + (R)-Pantoate -> AMP + H+ + (R)-Pantothenate + Diphosphate  (cytosol)
   Genes: k141_183_4
   Rhea 10912, 10913; KEGG R02473; MetaNetX MNXR102345

43. Pantothenate kinase (PNTK), EC 2.7.1.33
   ATP + (R)-Pantothenate -> D-4'-Phosphopantothenate + ADP + H+  (cytosol)
   Genes: k141_49_26
   Rhea 16373, 16374; KEGG R03018; MetaNetX MNXR103050

44. Phosphopantothenate-cysteine ligase (PPNCL2), EC 6.3.2.5
   D-4'-Phosphopantothenate + CTP + L-Cysteine -> N-((R)-4-Phosphopantothenoyl)-L-cysteine + CMP + H+ + Diphosphate  (cytosol)
   Genes: k141_486_22
   Rhea 19397, 19398; KEGG R04231; MetaNetX MNXR103119

45. Phosphopantothenoylcysteine decarboxylase (PPCDC), EC 4.1.1.36
   N-((R)-4-Phosphopantothenoyl)-L-cysteine + H+ -> CO2 + Pantetheine 4'-phosphate  (cytosol)
   Genes: k141_486_22
   Rhea 16793, 16794; KEGG R03269; MetaNetX MNXR103098

46. Pantetheine-phosphate adenylyltransferase (PTPATi), EC 2.7.7.3
   ATP + H+ + Pantetheine 4'-phosphate -> Dephospho-CoA + Diphosphate  (cytosol)
   Genes: k141_688_37
   Rhea 19801, 19802; KEGG R03035; MetaNetX MNXR95892

47. Dephospho-CoA kinase (DPCOAK), EC 2.7.1.24
   ATP + Dephospho-CoA -> ADP + CoA + H+  (cytosol)
   Genes: k141_565_49
   Rhea 18245, 18246; KEGG R00130; MetaNetX MNXR97762

48. L-aspartate oxidase (ASPO3)
   L-Aspartate + Ubiquinone-8 -> H+ + Iminoaspartate + Ubiquinol-8  (cytosol)
   Genes: k141_729_109
   Rhea 28683, 28684; MetaNetX MNXR96091

49. L-aspartate oxidase (ASPO5), EC 1.5.99
   L-Aspartate + Fumarate -> H+ + Iminoaspartate + Succinate  (cytosol)
   Genes: k141_729_108 or k141_729_109
   Rhea 30043, 30044; MetaNetX MNXR96093

50. L-aspartate oxidase (ASPO6), EC 1.4.3.16
   L-Aspartate + O2 -> Hydrogen peroxide + H+ + Iminoaspartate  (cytosol)
   Genes: k141_729_109
   Rhea 25876, 25877; KEGG R00481; MetaNetX MNXR96094

51. 4-(cytidine 5'-diphospho)-2-C-methyl-D-erythritol kinase (CDPMEK), EC 2.7.1.148
   4-(cytidine 5'-diphospho)-2-C-methyl-D-erythritol + ATP -> 2-phospho-4-(cytidine 5'-diphospho)-2-C-methyl-D-erythritol + ADP + H+  (cytosol)
   Genes: k141_325_30
   Rhea 18437, 18438; KEGG R05634; MetaNetX MNXR96558

52. 2-C-methyl-D-erythritol 2,4-cyclodiphosphate synthase (MECDPS), EC 4.6.1.12
   2-phospho-4-(cytidine 5'-diphospho)-2-C-methyl-D-erythritol -> 2-C-methyl-D-erythritol 2,4-cyclodiphosphate + CMP  (cytosol)
   Rhea 23864, 23865; KEGG R05637; MetaNetX MNXR101424

53. 3,4-Dihydroxy-2-butanone-4-phosphate synthase (DB4PS), EC 4.1.99.12
   D-Ribulose 5-phosphate -> 3,4-dihydroxy-2-butanone 4-phosphate + Formate  (cytosol)
   KEGG R07281; MetaNetX MNXR97178

54. 1-hydroxy-2-methyl-2-(E)-butenyl 4-diphosphate reductase (dmpp) (DMPPS), EC 1.17.1.2
   1-hydroxy-2-methyl-2-(E)-butenyl 4-diphosphate + H+ + NADH -> Dimethylallyl diphosphate + H2O + NAD+  (cytosol)
   Genes: k141_183_3
   MetaNetX MNXR97524

55. Dimethylallyltranstransferase (DMATT), EC 2.5.1.1
   Dimethylallyl diphosphate + Isopentenyl diphosphate -> Geranyl diphosphate + Diphosphate  (cytosol)
   Genes: k141_358_7 or k141_7_23
   Rhea 22408, 22409; KEGG R01658; MetaNetX MNXR97512

56. Geranyltranstransferase (GRTT), EC 2.5.1.10
   Geranyl diphosphate + Isopentenyl diphosphate -> Farnesyl diphosphate + Diphosphate  (cytosol)
   Genes: k141_335_28 or k141_358_7 or k141_7_23
   Rhea 19361, 19362; KEGG R02003; MetaNetX MNXR99634

57. Octaprenyl pyrophosphate synthase (OCTDPS), EC 2.5.1.90
   Farnesyl diphosphate + 5 Isopentenyl diphosphate -> All-trans-Octaprenyl diphosphate + 5 Diphosphate  (cytosol)
   Genes: k141_358_7
   Rhea 27798, 27799; KEGG R09248; MetaNetX MNXR102153

58. 1,4-dihydroxy-2-naphthoate octaprenyltransferase (DHNAOT4), EC 2.5.1.74
   1,4-Dihydroxy-2-naphthoate + H+ + All-trans-Octaprenyl diphosphate -> 2-Demethylmenaquinol 8 + CO2 + Diphosphate  (cytosol)
   Genes: k141_182_21
   Rhea 30099, 30100; MetaNetX MNXR97408

59. Hydroxybenzoate octaprenyltransferase (HBZOPT), EC 2.5.1.39
   4-Hydroxybenzoate + All-trans-Octaprenyl diphosphate -> 3-Octaprenyl-4-hydroxybenzoate + Diphosphate  (cytosol)
   Rhea 27782, 27783; KEGG R05615; MetaNetX MNXR100566

60. Octaprenyl-hydroxybenzoate decarboxylase (OPHBDC), EC 4.1.1.98
   3-Octaprenyl-4-hydroxybenzoate + H+ -> 2-Octaprenylphenol + CO2  (cytosol)
   Genes: k141_182_21
   Rhea 27778, 27779; KEGG R04986; MetaNetX MNXR102201

61. 2-Octaprenylphenol hydroxylase (OPHHX)
   2-Octaprenylphenol + 0.5 O2 -> 2-Octaprenyl-6-hydroxyphenol  (cytosol)
   Genes: k141_351_54
   MetaNetX MNXR102203

62. Undecaprenyl diphosphate synthase (UDCPDPS), EC 2.5.1.31
   Farnesyl diphosphate + 8 Isopentenyl diphosphate + H+ -> 8 Diphosphate + Undecaprenyl diphosphate  (cytosol)
   Genes: k141_335_28 or (k141_335_28 and k141_358_7)
   MetaNetX MNXR105043

63. Isopentenyl-diphosphate D-isomerase (IPDDI), EC 5.3.3.2
   Isopentenyl diphosphate <-> Dimethylallyl diphosphate  (cytosol)
   Genes: k141_71_19
   Rhea 23284, 23285; KEGG R01123; MetaNetX MNXR100796

64. Erythrose 4-phosphate dehydrogenase (E4PD), EC 1.2.1.72
   D-Erythrose 4-phosphate + H2O + NAD+ <-> 4-Phospho-D-erythronate + 2 H+ + NADH  (cytosol)
   Genes: k141_369_13
   Rhea 12056, 12057; KEGG R01825; MetaNetX MNXR97842

65. GDP diphosphokinase (GDPDPK), EC 2.7.6.5
   ATP + GDP -> AMP + H+ + Guanosine 3',5'-bis(diphosphate)  (cytosol)
   Genes: k141_617_28 or k141_678_51
   Rhea 28098, 28099; MetaNetX MNXR100088

66. Guanosine-3',5'-bis(diphosphate) 3'-diphosphatase (PPGPPDP), EC 3.1.7.2
   H2O + Guanosine 3',5'-bis(diphosphate) -> GDP + Diphosphate  (cytosol)
   Genes: k141_617_28 or k141_678_51
   Rhea 14253, 14254; KEGG R00336; MetaNetX MNXR103109

67. Glutathione oxidoreductase (GTHOr), EC 1.8.1.7
   Oxidized glutathione + H+ + NADPH <-> 2 Reduced glutathione + NADP+  (cytosol)
   Genes: k141_144_16 or k141_531_5
   Rhea 11740, 11741; KEGG R00115; MetaNetX MNXR100098

68. Glutathione hydralase (periplasmic) (GTHRDHpp), EC 3.4.19.13
   Reduced glutathione + H2O -> Cys Gly + L-Glutamate  (periplasm)
   Rhea 28807, 28808; KEGG R00494; MetaNetX MNXR100136

69. GTP cyclohydrolase I (GTPCI), EC 3.5.4.16
   GTP + H2O -> 2-Amino-4-hydroxy-6-(erythro-1,2,3-trihydroxypropyl)dihydropteridine triphosphate + Formate + H+  (cytosol)
   Rhea 17473, 17474; KEGG R00424; MetaNetX MNXR100453

70. Dihydroneopterin triphosphate pyrophosphatase (DNTPPA), EC 3.6.1.67
   2-Amino-4-hydroxy-6-(erythro-1,2,3-trihydroxypropyl)dihydropteridine triphosphate + H2O -> Dihydroneopterin monophosphate + H+ + Diphosphate  (cytosol)
   Genes: k141_183_6 or k141_42_20 or k141_61_5 or k141_852_11
   Rhea 25302, 25303; KEGG R04638; MetaNetX MNXR97680

71. Dihydroneopterin monophosphate dephosphorylase (DNMPPA), EC 3.6.1.-
   Dihydroneopterin monophosphate + H2O -> Dihydroneopterin + Phosphate  (cytosol)
   Genes: k141_183_6 or k141_42_20 or k141_61_5
   Rhea 25306, 25307; KEGG R04621; MetaNetX MNXR126238

72. GTP diphosphokinase (GTPDPK), EC 2.7.6.5
   ATP + GTP -> AMP + Guanosine 3'-diphosphate 5'-triphosphate + H+  (cytosol)
   Genes: k141_617_28 or k141_678_51
   Rhea 22088, 22089; KEGG R00429; MetaNetX MNXR100457

73. Guanosine 3'-diphosphate 5'-triphosphate 3'-diphosphatase (GDPTPDP), EC 3.1.7.2
   Guanosine 3'-diphosphate 5'-triphosphate + H2O -> GTP + Diphosphate  (cytosol)
   Genes: k141_617_28
   Rhea 33055, 33056; MetaNetX MNXR100094

74. Hydroxymethylpyrimidine kinase (ATP) (HMPK1), EC 2.7.1.49
   4-Amino-5-hydroxymethyl-2-methylpyrimidine + ATP -> 4-Amino-2-methyl-5-phosphomethylpyrimidine + ADP + H+  (cytosol)
   Genes: k141_469_3 or k141_693_18
   MetaNetX MNXR143164

75. Phosphomethylpyrimidine kinase (PMPK), EC 2.7.4.7
   4-Amino-2-methyl-5-phosphomethylpyrimidine + ATP -> 2-Methyl-4-amino-5-hydroxymethylpyrimidine diphosphate + ADP  (cytosol)
   Genes: k141_369_24 or k141_469_3 or k141_693_18
   MetaNetX MNXR143305

76. 2-Methyl-4-amino-5-hydroxymethylpyrimidine diphosphatase (2MAHMP)
   2-Methyl-4-amino-5-hydroxymethylpyrimidine diphosphate + H2O -> 4-Amino-2-methyl-5-phosphomethylpyrimidine + H+ + Phosphate  (cytosol)
   Genes: k141_287_3 or k141_678_11 or k141_814_48
   MetaNetX MNXR142616

77. Isochorismate synthase (ICHORS), EC 5.4.4.2
   Chorismate <-> Isochorismate  (cytosol)
   Rhea 18985, 18986; KEGG R01717; MetaNetX MNXR100784

78. Isochorismatase (ICHORT), EC 3.3.2.1
   H2O + Isochorismate -> 2,3-Dihydro-2,3-dihydroxybenzoate + Pyruvate  (cytosol)
   Rhea 11112, 11113; KEGG R03037; MetaNetX MNXR100785

79. 2,3-dihydro-2,3-dihydroxybenzoate dehydrogenase (DHBD), EC 1.3.1.28
   2,3-Dihydro-2,3-dihydroxybenzoate + NAD+ <-> 2,3-Dihydroxybenzoate + H+ + NADH  (cytosol)
   Genes: k141_511_43 or k141_814_66
   Rhea 23824, 23825; KEGG R01505; MetaNetX MNXR97368

80. 1-hydroxy-2-methyl-2-(E)-butenyl 4-diphosphate reductase (ipdp) (IPDPS), EC 1.17.1.2
   1-hydroxy-2-methyl-2-(E)-butenyl 4-diphosphate + H+ + NADH -> H2O + Isopentenyl diphosphate + NAD+  (cytosol)
   Genes: k141_183_3
   MetaNetX MNXR100874

81. Lipoate-ATP adenylate transferase (LIPATPT), EC 2.7.7.63, 6.3.1.20
   ATP + Lipoate + H+ -> Lipoyl-AMP + Diphosphate  (cytosol)
   Genes: k141_144_55
   Rhea 12913, 12914; KEGG R07770; MetaNetX MNXR101081

82. Lipoyl-adenylate protein ligase (LIPAMPL)
   Lipoyl-AMP -> AMP + Lipoate (protein bound)  (cytosol)
   Genes: k141_144_55 or k141_7_47
   MetaNetX MNXR101080

83. L threonine kinase (LTHRK), EC 2.7.1.177
   ATP + L-Threonine -> ADP + H+ + L-Threonine O-3-phosphate  (cytosol)
   Genes: k141_325_10
   Rhea 33707, 33708; KEGG R06531; MetaNetX MNXR101251

84. L threonine phosphate decarboxylase (THRPDC), EC 4.1.1.81
   H+ + L-Threonine O-3-phosphate -> D-1-Aminopropan-2-ol O-phosphate + CO2  (cytosol)
   Genes: k141_852_64
   Rhea 11492, 11493; KEGG R06530; MetaNetX MNXR104843

85. 3-methyl-2-oxobutanoate hydroxymethyltransferase (MOHMT), EC 2.1.2.11
   3-Methyl-2-oxobutanoate + H2O + 5,10-Methylenetetrahydrofolate -> 2-Dehydropantoate + 5,6,7,8-Tetrahydrofolate  (cytosol)
   Rhea 11824, 11825; KEGG R01226; MetaNetX MNXR101702

86. 2-dehydropantoate 2-reductase (DPR), EC 1.1.1.169
   2-Dehydropantoate + H+ + NADPH -> NADP+ + (R)-Pantoate  (cytosol)
   Genes: k141_512_2
   Rhea 16233, 16234; KEGG R02472; MetaNetX MNXR97779

87. NAD diphosphatase (NADDP), EC 3.6.1.22, 3.6.1.9
   H2O + NAD+ -> AMP + 2 H+ + NMN  (cytosol)
   Genes: k141_485_20
   Rhea 11800, 11801; KEGG R00103; MetaNetX MNXR101861

88. Nicotinamide-nucleotide adenylyltransferase (NMNAT), EC 2.7.7.1, 2.7.7.18
   ATP + H+ + NMN -> NAD+ + Diphosphate  (cytosol)
   Genes: k141_511_30
   Rhea 21360, 21361; KEGG R00137; MetaNetX MNXR95841

89. NMN nucleosidase (NMNN), EC 3.2.2.14
   H2O + NMN -> H+ + Nicotinamide + Alpha-D-Ribose 5-phosphate  (cytosol)
   Genes: k141_369_4
   MetaNetX MNXR101971

90. Nicotinamidase (NNAM), EC 3.5.1.19
   H2O + Nicotinamide -> Nicotinate + Ammonium  (cytosol)
   Genes: k141_678_54 or k141_852_14
   Rhea 14545, 14546; KEGG R01268; MetaNetX MNXR101977

91. Nicotinic acid mononucleotide pyrophosphorylase (NAMNPP), EC 6.3.4.21
   ATP + H2O + Nicotinate + 5-Phospho-alpha-D-ribose 1-diphosphate -> ADP + Nicotinate D-ribonucleotide + Phosphate + Diphosphate  (cytosol)
   Genes: k141_61_13
   Rhea 36163, 36164; KEGG R01724; MetaNetX MNXR101909

92. NAD kinase (NADK), EC 2.7.1.23
   ATP + NAD+ -> ADP + H+ + NADP+  (cytosol)
   Genes: k141_678_50
   Rhea 18629, 18630; KEGG R00104; MetaNetX MNXR101882

93. NAD nucleosidase (NADN), EC 3.2.2.5, 3.2.2.6, 3.5.1.-
   H2O + NAD+ -> ADPribose + H+ + Nicotinamide  (cytosol)
   Rhea 16301, 16302; KEGG R00102; MetaNetX MNXR101888

94. NAD synthase (nh3) (NADS1), EC 6.3.1.5, 6.3.5.1
   ATP + Deamino-NAD+ + Ammonium -> AMP + H+ + NAD+ + Diphosphate  (cytosol)
   Genes: k141_61_14
   Rhea 21188, 21189; KEGG R00189; MetaNetX MNXR101897

95. PNCDC, EC 4.1.1.30
   H+ + N-Pantothenoylcysteine -> CO2 + Pantetheine  (cytosol)
   Genes: k141_49_26
   Rhea 15077, 15078; KEGG R02972; MetaNetX MNXR103047

96. O-succinylbenzoate-CoA synthase (SUCBZS), EC 4.2.1.113
   2-Succinyl-6-hydroxy-2,4-cyclohexadiene-1-carboxylate -> H2O + O-Succinylbenzoate  (cytosol)
   Rhea 10196, 10197; KEGG R04031; MetaNetX MNXR108605

97. O-succinylbenzoate-CoA ligase (SUCBZL), EC 6.2.1.26
   ATP + CoA + O-Succinylbenzoate -> AMP + Diphosphate + O-Succinylbenzoyl-CoA  (cytosol)
   Genes: k141_7_54
   Rhea 17009, 17010; KEGG R04030; MetaNetX MNXR104612

98. Naphthoate synthase (NPHS), EC 4.1.3.36
   O-Succinylbenzoyl-CoA -> CoA + 1,4-Dihydroxy-2-naphthoate  (cytosol)
   Rhea 15525, 15526; KEGG R04150; MetaNetX MNXR102012

99. Thiamin pyrophosphatase (TDP), EC 3.6.1.-, 3.6.1.15
   H2O + Thiamine diphosphate -> H+ + Phosphate + Thiamin monophosphate  (cytosol)
   Genes: k141_729_117 or k141_80_12
   Rhea 27998, 27999; KEGG R00615; MetaNetX MNXR104756

100. Pyridoxine 5-phosphate phosphatase (PDXPP), EC 3.1.3.74
   H2O + Pyridoxine 5'-phosphate -> Phosphate + Pyridoxine  (cytosol)
   Genes: k141_486_5 or k141_729_117
   Rhea 25112, 25113; KEGG R01911; MetaNetX MNXR102440

101. Pyridoxine kinase (PYDXNK), EC 2.7.1.35
   ATP + Pyridoxine -> ADP + H+ + Pyridoxine 5'-phosphate  (cytosol)
   Genes: k141_693_18
   Rhea 25108, 25109; KEGG R01909; MetaNetX MNXR103362